Path2Models BMID000000141361: Phosphonate and phosphinate metabolism
Organism: Escherichia fergusonii (strain ATCC 35469 / DSM 13698 / CDC 0568-73)
2 reactions and 2 genes.
The model assigns no subsystems; reactions are grouped by the KEGG pathway of their KEGG reaction, so a group may be only a fragment of its pathway. Arrows are two-way because the pipeline did not curate directions.

reaction | equation | compartment | EC | gene rule | PMID
MNXR6705_i: Phosphonoacetate phosphonohydrolase | H2O + hydrogen phosphonatoacetate(2-) ⇌ H(+) + acetate + phosphate | intracellular | 3.11.1.2 | EFER_4167 | -
MNXR18463_i: acetyl-CoA:demethylphosphinothricin N-acetyltransferase | H(+) + CoA + N-acetyl demethylphosphinothricin ⇌ acetyl-CoA(4-) + demethyl-phosphinothricin | intracellular | 2.3.1.- | EFER_1451 | -